output_orthofinder_from_IAI1 (PaulineGHG/aucomana): sucrose degradation IV (sucrose phosphorylase)
Organism: an organism or community that the file does not name
3 reactions and 3 genes.

1. Fructokinase
   β-D-fructofuranose + ATP => H+ + β-D-fructofuranose 6-phosphate + ADP  (cytosol)
   Genes: CP000802_1_0461

2. glucosephosphate isomerase
   D-glucopyranose 6-phosphate <=> β-D-fructofuranose 6-phosphate  (cytosol)
   Genes: CP000802_1_4264

3. phosphoglucomutase
   α-D-glucopyranose 1-phosphate <=> D-glucopyranose 6-phosphate  (cytosol)
   Genes: CP000802_1_0733